D-Glutamine and D-glutamate metabolism in Corynebacterium genitalium ATCC 33030
Subsystem of 585529.3 (emmamglass/ProbioticsAndWomensHealth), a genome-scale metabolic model of Corynebacterium genitalium ATCC 33030. It holds 4 reactions and 7 genes.
The model file names no subsystems; reactions are grouped by the subsystem or pathway that their identifiers have in BiGG, VMH, KEGG or MetaCyc, so a group may be only a fragment of its pathway.
Identifiers like cgv:CGLAU_08385 are KEGG genes, often of other species, which seem to stand in for this genome's matching genes.

reaction | equation | compartment | EC | gene rule | PMID
rxn02286_c: UDP-N-acetylmuramate:L-alanine ligase (ADP-forming) | UDP-MurNAc + ATP + L-Alanine -> UDP-N-acetylmuramoyl-L-alanine + ADP + Phosphate + H+ | cytosol | 6.3.2.8 | cgv:CGLAU_08385 or ndk:I601_2734 or mcub:MCBB_0436 | -
rxn02008_c: UDP-N-acetylmuramoyl-L-alanine:D-glutamate ligase(ADP-forming) | UDP-N-acetylmuramoyl-L-alanine + ATP + D-Glutamate -> UDP-N-acetylmuramoyl-L-alanyl-D-glutamate + ADP + Phosphate + H+ | cytosol | 6.3.2.9 | csan:E3227_07570 | -
rxn01153_c: D-Glutamine amidohydrolase | D-Glutamine + H2O -> D-Glutamate + NH3 | cytosol | 3.5.1.2, 3.5.1.35, 3.5.1.38 | cgv:CGLAU_00220 or fre:Franean1_0296 | -
rxn00193_c: Glutamate Racemase | L-Glutamate <-> D-Glutamate | cytosol | 5.1.1.3 | cgv:CGLAU_10145 | -